One subsystem of AGORA2 Escherichia coli KTE141, a genome-scale metabolic model of Escherichia coli KTE141, version 2.01: 15 reactions and 23 genes.

reaction | equation | compartment | EC | gene rule | PMID
Erythrose 4-phosphate dehydrogenase | D-Erythrose 4-phosphate + H2O + NAD+ <-> 4-Phospho-D-erythronate + 2 H+ + NADH | cytosol | 1.2.1.72 | 1182721.3.1920.peg | -
Erythronate 4-phosphate (4per) dehydrogenase | 4-Phospho-D-erythronate + NAD+ <-> H+ + NADH + 2-Oxo-3-hydroxy-4-phosphobutanoate | cytosol | 1.1.1.290 | 1182721.3.1529_4.peg or 1182721.3.2953_3.peg or 1182721.3.3398_4.peg | -
O-Phospho-4-hydroxy-L-threonine:2-oxoglutarate aminotransferase | L-glutamate + 2-Oxo-3-hydroxy-4-phosphobutanoate <-> 2-Oxoglutarate + O-Phospho-4-hydroxy-L-threonine | cytosol | 2.6.1.52 | 1182721.3.1312.peg | -
4-Hydroxy-L-threonine synthase | H2O + O-Phospho-4-hydroxy-L-threonine -> 4-Hydroxy-L-threonine + phosphate | cytosol | 4.2.3.1 | A1YS_RS20785 or WP_000781042.1 | -
NAD-dependent threonine 4-phosphate dehydrogenase | NAD+ + O-Phospho-4-hydroxy-L-threonine <-> 2-Amino-3-oxo-4-phosphonooxybutyrate + H+ + NADH | cytosol | 1.1.1.262 | 1182721.3.1098_7.peg or 1182721.3.472_6.peg | -
4-hydroxythreonine-4-phosphate dehydrogenase | 2-Amino-3-oxo-4-phosphonooxybutyrate + H+ -> 3-Amino-2-oxopropyl phosphate + CO2 | cytosol | 1.1.1.262 | WP_000241229.1 or A1YS_RS20545 or A1YS_RS17620 | -
pyridoxine 5-phosphate synthase | 3-Amino-2-oxopropyl phosphate + 1-deoxy-D-xylulose 5-phosphate -> 2 H2O + H+ + Pyridoxine 5-phosphate + phosphate | cytosol | 2.6.99.2 | 1182721.3.3160.peg | -
Pyridoxine 5-Phosphate Oxidase | O2 + Pyridoxine 5-phosphate -> Hydrogen peroxide + Pyridoxal 5-phosphate | cytosol | 1.4.3.5 | 1182721.3.2158.peg | -
Pyridoxal 5-Phosphate Phosphatase | H2O + Pyridoxal 5-phosphate -> phosphate + Pyridoxal | cytosol | 3.1.3.74 | 1182721.3.1170_16.peg | -
Pyridoxal Kinase | ATP + Pyridoxal -> ADP + H+ + Pyridoxal 5-phosphate | cytosol | 2.7.1.35 | 1182721.3.2156_11.peg or 1182721.3.3033_11.peg | -
pyridoxine 5-phosphate oxidase (anaerboic | NAD+ + Pyridoxine 5-phosphate -> H+ + NADH + Pyridoxal 5-phosphate | cytosol | 1.4.3.5 | - | -
4-(phosphonooxy)threonine:NAD oxidoreductase | NAD+ + O-Phospho-4-hydroxy-L-threonine <-> 3-Amino-2-oxopropyl phosphate + CO2 + NADH | cytosol | - | A1YS_RS17620 or A1YS_RS20545 or WP_000241229.1 | -
Pyridoxamine Kinase | ATP + Pyridoxamine -> ADP + H+ + Pyridoxamine 5-phosphate | cytosol | 2.7.1.35 | (A1YS_RS08540 or WP_001443142.1 or A1YS_RS12720) or (WP_000241663.1 or A1YS_RS20790) | -
Pyridoxamine 5-Phosphate Oxidase | H2O + O2 + Pyridoxamine 5-phosphate -> Hydrogen peroxide + Ammonium + Pyridoxal 5-phosphate | cytosol | 1.4.3.5 | A1YS_RS12710 | -
Pyridoxine Kinase | ATP + Pyridoxine -> ADP + H+ + Pyridoxine 5-phosphate | cytosol | 2.7.1.35 | (A1YS_RS08540 or WP_001443142.1 or A1YS_RS12720) or (A1YS_RS20790 or WP_000241663.1) | -

Genes: A1YS_RS20785, WP_000781042.1, WP_000241229.1, A1YS_RS20545, A1YS_RS17620, 1182721.3.1920.peg, 1182721.3.1312.peg, 1182721.3.2158.peg, 1182721.3.3160.peg, 1182721.3.1529_4.peg, 1182721.3.2953_3.peg, 1182721.3.3398_4.peg, 1182721.3.1098_7.peg, 1182721.3.472_6.peg, A1YS_RS12710, A1YS_RS08540, WP_001443142.1, A1YS_RS12720, WP_000241663.1, A1YS_RS20790, 1182721.3.2156_11.peg, 1182721.3.3033_11.peg, 1182721.3.1170_16.peg

Subsystem: Vitamin B6 metabolism